One subsystem of NL_bin_10_pep (JianfengLiu1/Biohydrogen_GEMs_iMeta), a genome-scale metabolic model of an organism or community that the file does not name: 5 reactions and 4 genes.
The model file names no subsystems; reactions are grouped by the subsystem or pathway that their identifiers have in BiGG, VMH, KEGG or MetaCyc, so a group may be only a fragment of its pathway.

- L-Histidine → Ammonium + Urocanate in the cytosol. Histidase r (EC 4.3.1.3), no gene assigned.
- H2O + Urocanate → 4-Imidazolone-5-propanoate in the cytosol. Urocanase (EC 4.2.1.49), encoded by NL_bin_10_GM001470.
- 4-Imidazolone-5-propanoate + H2O → N-Formimidoyl-L-glutamate in the cytosol. Imidazolonepropionase (EC 3.5.2.7), encoded by NL_bin_10_GM000315.
- N-Formimidoyl-L-glutamate + 5,6,7,8-Tetrahydrofolate → 5-Formiminotetrahydrofolate + L-Glutamate in the cytosol. Formimidoyltransferase cyclodeaminase (EC 2.1.2.5, 4.3.1.4), encoded by NL_bin_10_GM001451.
- ATP + Alpha-D-Ribose 5-phosphate ⇌ AMP + H+ + 5-Phospho-alpha-D-ribose 1-diphosphate in the cytosol. Phosphoribosylpyrophosphate synthetase (EC 2.7.6.1), encoded by NL_bin_10_GM000707.

Subsystem: Histidine metabolism